One subsystem of KBase model GCF_000144605.1, a genome-scale metabolic model of Brevundimonas subvibrioides ATCC 15264: 18 reactions and 16 genes.
The model file names no subsystems; reactions are grouped by the subsystem or pathway that their identifiers have in BiGG, VMH, KEGG or MetaCyc, so a group may be only a fragment of its pathway.

1. ATP:shikimate 3-phosphotransferase, EC 2.7.1.71
   ATP + Shikimate <=> ADP + H+ + 3-phosphoshikimate  (cytosol)
   Genes: BRESU_RS11870

2. Phosphoenolpyruvate:3-phosphoshikimate 5-O-(1-carboxyvinyl)-transferase, EC 2.5.1.19
   Phosphoenolpyruvate + 3-phosphoshikimate <=> Phosphate + 5-O--1-Carboxyvinyl-3-phosphoshikimate  (cytosol)
   Genes: BRESU_RS03915

3. 5-O-(1-Carboxyvinyl)-3-phosphoshikimate phosphate-lyase (chorismate-forming), EC 4.2.3.5
   5-O--1-Carboxyvinyl-3-phosphoshikimate => Phosphate + Chorismate  (cytosol)
   Genes: BRESU_RS11595

4. Chorismate pyruvate-lyase (amino-accepting), EC 4.1.3.27
   L-Glutamine + Chorismate => Pyruvate + L-Glutamate + H+ + Anthranilate  (cytosol)
   Genes: BRESU_RS10625 and BRESU_RS10615

5. N-(5-Phospho-D-ribosyl)anthranilate:pyrophosphate phosphoribosyl-transferase, EC 2.4.2.18
   Anthranilate + PRPP => PPi + H+ + N-5-phosphoribosyl-anthranilate  (cytosol)
   Genes: BRESU_RS10630

6. N-(5-Phospho-beta-D-ribosyl)anthranilate ketol-isomerase, EC 5.3.1.24
   N-5-phosphoribosyl-anthranilate <=> 1-(2-carboxyphenylamino)-1-deoxyribulose 5-phosphate  (cytosol)
   Genes: BRESU_RS16090

7. 1-(2-Carboxyphenylamino)-1-deoxy-D-ribulose-5-phosphate carboxy-lyase(cyclizing), EC 4.1.1.48
   H+ + 1-(2-carboxyphenylamino)-1-deoxyribulose 5-phosphate => H2O + CO2 + Indoleglycerol phosphate  (cytosol)
   Genes: BRESU_RS10635

8. (1S,2R)-1-C-(indol-3-yl)glycerol 3-phosphate D-glyceraldehyde-3-phosphate-lyase, EC 4.1.2.8, 4.2.1.20
   Indoleglycerol phosphate <=> Glyceraldehyde3-phosphate + indol  (cytosol)
   Genes: BRESU_RS16085 and BRESU_RS16075

9. L-serine hydro-lyase (adding indole; L-tryptophan-forming), EC 4.2.1.122, 4.2.1.20
   L-Serine + indol => H2O + L-Tryptophan  (cytosol)
   Genes: BRESU_RS16085 and BRESU_RS16075

10. chorismate pyruvate-lyase (amino-accepting; anthranilate-forming), EC 4.1.3.27
   NH3 + Chorismate => H2O + Pyruvate + H+ + Anthranilate  (cytosol)
   Genes: BRESU_RS10625 and BRESU_RS10615

11. Chorismate pyruvatemutase, EC 5.4.99.5
   Chorismate => Prephenate  (cytosol)

12. Prephenate:NAD+ oxidoreductase(decarboxylating), EC 1.3.1.12
   NAD + Prephenate => NADH + CO2 + p-hydroxyphenylpyruvate  (cytosol)
   Genes: BRESU_RS15125

13. Prephenate:NADP+ oxidoreductase(decarboxylating), EC 1.3.1.13
   NADP + Prephenate => NADPH + CO2 + p-hydroxyphenylpyruvate  (cytosol)
   Genes: BRESU_RS15125

14. prephenate hydro-lyase (decarboxylating; phenylpyruvate-forming), EC 4.2.1.51, 4.2.1.91
   H+ + Prephenate => H2O + CO2 + Phenylpyruvate  (cytosol)
   Genes: BRESU_RS07755

15. Shikimate:NADP+ 3-oxidoreductase, EC 1.1.1.25, 1.1.1.282
   NADP + Shikimate <=> NADPH + H+ + 3-Dehydroshikimate  (cytosol)
   Genes: BRESU_RS01805

16. Phosphoenolpyruvate:D-erythrose-4-phosphate C-(1-carboxyvinyl)transferase (phosphate hydrolysing, 2-carboxy-2-oxoethyl-forming), EC 2.5.1.54, 4.1.2.15
   H2O + Phosphoenolpyruvate + D-Erythrose4-phosphate => Phosphate + DAHP  (cytosol)
   Genes: BRESU_RS07750

17. 2-Dehydro-3-deoxy-D-arabino-heptonate 7-phosphate phosphate-lyase (cyclyzing), EC 4.2.3.4
   DAHP => Phosphate + 5-Dehydroquinate  (cytosol)
   Genes: BRESU_RS11865

18. 3-Dehydroquinate hydro-lyase, EC 4.2.1.10
   5-Dehydroquinate => H2O + 3-Dehydroshikimate  (cytosol)
   Genes: BRESU_RS10920

Genes: BRESU_RS16085, BRESU_RS16075, BRESU_RS11870, BRESU_RS15125, BRESU_RS11865, BRESU_RS10625, BRESU_RS10615, BRESU_RS01805, BRESU_RS07755, BRESU_RS11595, BRESU_RS16090, BRESU_RS10630, BRESU_RS03915, BRESU_RS10920, BRESU_RS07750, BRESU_RS10635

Subsystem: Phenylalanine, tyrosine and tryptophan biosynthesis